Steroid Metabolism in an organism or community that the file does not name
Subsystem of Skeletal Muscle ['T3(81437)'] (ACabbia/tissueModels-distance), a genome-scale metabolic model of an organism or community that the file does not name. It holds 10 reactions and 14 genes.
The model file names no subsystems; reactions are grouped by the subsystem or pathway that their identifiers have in BiGG, VMH, KEGG or MetaCyc, so a group may be only a fragment of its pathway.

- Estrone cytosol + H+ + NADPH(4-) <=> 17beta-estradiol + NADP(3-) in the cytoplasm. testicular 17-beta-hydroxysteroid dehydrogenase (EC 1.1.1.51, 1.1.1.62), encoded by HGNC:3554 or HGNC:5210.
- Estrone cytosol + H+ + NADPH(4-) => 17beta-estradiol + NADP(3-) in the endoplasmic reticulum. testicular 17-beta-hydroxysteroid dehydrogenase (EC 1.1.1.51, 1.1.1.62), encoded by HGNC:5215.
- 5alpha-androstane-3,17-dione + H+ + NADPH(4-) <=> androsterone + NADP(3-) in the endoplasmic reticulum. 3 alpha-hydroxysteroid dehydrogenase (type 3) (EC 1.1.1.50), encoded by HGNC:387.
- 5alpha-androstane-3,17-dione + H+ + NADH(2-) <=> androsterone + NAD(1-) in the endoplasmic reticulum. 3 alpha-hydroxysteroid dehydrogenase (type 3) (EC 1.1.1.50), encoded by HGNC:387.
- androsterone + UDP-alpha-D-glucuronate(3-) => androsterone 3-glucosiduronic acid + UDP(3-) in the endoplasmic reticulum. UDP-glucuronosyltransferase 1-10 precursor, microsomal (EC 2.4.1.17), encoded by HGNC:12531 or HGNC:12540 or HGNC:12547 or HGNC:12554 or HGNC:13479.
- Estrone cytosol + H+ + NADH(2-) => 17beta-estradiol + NAD(1-) in the endoplasmic reticulum. 17-beta-hydroxysteroid dehydrogenase (EC 1.1.1.51, 1.1.1.62), encoded by HGNC:5211.
- testosterone + UDP-alpha-D-glucuronate(3-) => testosterone 17-glucosiduronic acid + UDP(3-) in the endoplasmic reticulum. UDP-glucuronosyltransferase 1-10 precursor, microsomal (EC 2.4.1.17), encoded by HGNC:12531 or HGNC:12540 or HGNC:13479.
- 17beta-hydroxy-5alpha-androstan-3-one + UDP-alpha-D-glucuronate(3-) => 5alpha-Dihydrotestosterone glucuronide + UDP(3-) in the endoplasmic reticulum. UDP-glucuronosyltransferase 1-10 precursor, microsomal, encoded by HGNC:13479.
- dehydroepiandrosterone + 3'-phosphonato-5'-adenylyl sulfate(4-) => dehydroepiandrosterone sulfate(1-) + H+ + adenosine 3',5'-bismonophosphate(4-) in the cytoplasm. Dehydroepiandrosterone sulfotransferase (EC 2.8.2.15, 2.8.2.2), encoded by HGNC:11377 or HGNC:11455 or HGNC:11458.
- dehydroepiandrosterone sulfate(1-) + H2O => dehydroepiandrosterone + H+ + sulfate in the cytoplasm. Steryl-sulfatase (EC 3.1.6.2), encoded by HGNC:11425.

Genes: HGNC:11377, HGNC:11455, HGNC:11458, HGNC:3554, HGNC:5210, HGNC:5215, HGNC:5211, HGNC:387, HGNC:11425, HGNC:12531, HGNC:12540, HGNC:12547, HGNC:12554, HGNC:13479